# One carbon pool by folate - Acetobacter pasteurianus IFO 3283-01
KEGG pathway apt00670
Organism: Acetobacter pasteurianus IFO 3283-01 (Prokaryotes > Bacteria > Alphaproteobacteria > Acetobacter)
Derived from the reference map by orthology, which does not show that the pathway is active here.
Class: Metabolism > Metabolism of cofactors and vitamins

C1-unit interconversion, prokaryotes (module M00140, partly present)
1) Tetrahydrofolate <=> 5,10-Methylenetetrahydrofolate. 5,10-Methylenetetrahydrofolate + Glycine + H2O <=> Tetrahydrofolate + L-Serine (R00945, EC 2.1.2.1). Catalysed by glycine hydroxymethyltransferase: APA01_19360.
2) 5,10-Methylenetetrahydrofolate <=> 5,10-Methenyltetrahydrofolate. 5,10-Methylenetetrahydrofolate + NADP+ <=> 5,10-Methenyltetrahydrofolate + NADPH (R01220, EC 1.5.1.5). Catalysed by methylenetetrahydrofolate dehydrogenase (NADP+) / methenyltetrahydrofolate cyclohydrolase: APA01_02250.
3) 5,10-Methenyltetrahydrofolate <=> 10-Formyltetrahydrofolate. 5,10-Methenyltetrahydrofolate + H2O <=> 10-Formyltetrahydrofolate + H+ (R01655, EC 3.5.4.9). Catalysed by methylenetetrahydrofolate dehydrogenase (NADP+) / methenyltetrahydrofolate cyclohydrolase: APA01_02250.
4) 10-Formyltetrahydrofolate <=> Tetrahydrofolate. Reaction R00943. No gene is listed for this step.

Methionine degradation (module M00035, partly present)
1) L-Methionine => S-Adenosyl-L-methionine. Orthophosphate + Diphosphate + S-Adenosyl-L-methionine <=> ATP + L-Methionine + H2O (R00177, EC 2.5.1.6). Catalysed by S-adenosylmethionine synthetase: APA01_02930.
2) S-Adenosyl-L-methionine => S-Adenosyl-L-homocysteine. Reaction R04858. No gene is listed for this step.
3) S-Adenosyl-L-homocysteine => L-Homocysteine. S-Adenosyl-L-homocysteine + H2O <=> Adenosine + L-Homocysteine (R00192, EC 3.13.2.1). Catalysed by adenosylhomocysteinase: APA01_07710.
4) L-Serine + L-Homocysteine => L-Cystathionine. Reaction R01290. No gene is listed for this step.

Further reactions
5-Methyltetrahydrofolate <=> Tetrahydrofolate. 5-Methyltetrahydrofolate + L-Homocysteine <=> Tetrahydrofolate + L-Methionine (R00946, EC 2.1.1.13). Catalysed by 5-methyltetrahydrofolate--homocysteine methyltransferase: APA01_24490.
Tetrahydrofolate <=> 5,10-Methylenetetrahydrofolate. [Protein]-S8-aminomethyldihydrolipoyllysine + Tetrahydrofolate <=> Dihydrolipoylprotein + 5,10-Methylenetetrahydrofolate + Ammonia (R04125, EC 2.1.2.10). Catalysed by glycine cleavage system T protein (aminomethyltransferase): APA01_24240.
5,10-Methylenetetrahydrofolate <=> Tetrahydrofolate. 5,10-Methylenetetrahydrofolate + dUMP + NADPH + H+ <=> Tetrahydrofolate + dTMP + NADP+ (R06613, EC 2.1.1.148). Catalysed by thymidylate synthase (FAD): APA01_24920.
5,10-Methenyltetrahydrofolate => Folinic acid. Folinic acid <=> 5,10-Methenyltetrahydrofolate + H2O (R02300, EC 2.1.2.10). Catalysed by glycine cleavage system T protein (aminomethyltransferase): APA01_24240.
Folinic acid => 5,10-Methenyltetrahydrofolate. ATP + Folinic acid + H+ <=> ADP + Orthophosphate + 5,10-Methenyltetrahydrofolate (R02301, EC 6.3.3.2). Catalysed by 5-formyltetrahydrofolate cyclo-ligase: APA01_02560.
5,10-Methenyltetrahydrofolate => Tetrahydrofolate. 5'-Phosphoribosylglycinamide + 5,10-Methenyltetrahydrofolate + H2O <=> 5'-Phosphoribosyl-N-formylglycinamide + Tetrahydrofolate (R04326, EC 2.1.2.2). Catalysed by phosphoribosylglycinamide formyltransferase 1: APA01_08770.
10-Formyltetrahydrofolate => Tetrahydrofolate. 10-Formyltetrahydrofolate + H2O <=> Formate + Tetrahydrofolate (R00944, EC 3.5.1.10). Catalysed by formyltetrahydrofolate deformylase: APA01_05510.
10-Formyltetrahydrofolate <=> Tetrahydrofolate. 10-Formyltetrahydrofolate + 5'-Phosphoribosylglycinamide <=> Tetrahydrofolate + 5'-Phosphoribosyl-N-formylglycinamide (R04325, EC 2.1.2.2). Catalysed by phosphoribosylglycinamide formyltransferase 1: APA01_08770.
10-Formyltetrahydrofolate <=> Tetrahydrofolate. 10-Formyltetrahydrofolate + 1-(5'-Phosphoribosyl)-5-amino-4-imidazolecarboxamide <=> Tetrahydrofolate + 1-(5'-Phosphoribosyl)-5-formamido-4-imidazolecarboxamide (R04560, EC 2.1.2.3). Catalysed by phosphoribosylaminoimidazolecarboxamide formyltransferase / IMP cyclohydrolase: APA01_02950.

Other genes on the map
APA01_24220: glycine dehydrogenase [K00281; EC 1.4.4.2]
APA01_07680: dihydrolipoamide dehydrogenase [K00382; EC 1.8.1.4]
APA01_12150: dihydrolipoamide dehydrogenase [K00382; EC 1.8.1.4]
APA01_24230: glycine cleavage system H protein [K02437]

Modules complete in this genome
Glycine cleavage system (M00621)
